L-leucine biosynthesis in an organism or community that the file does not name
Subsystem of bin_169 (David-Lee86/min-com-choc), a genome-scale metabolic model of an organism or community that the file does not name. It holds 6 reactions and 4 genes.

1. L-leucine:2-oxoglutarate aminotransferase (BRANCHED-CHAINAMINOTRANSFERLEU-RXN)
   L-leucine + 2-oxoglutarate ⇌ L-glutamate + 4-methyl-2-oxopentanoate  (cytosol)
   Genes: (bin_169_contig60_71359_72567_+) or (bin_169_contig48_227176_228105_-)

2. 3-isopropylmalate dehydratase (RXN-8991)
   (2R,3S)-3-isopropylmalate ⇌ 2-isopropylmaleate + H2O  (cytosol)

3. 3-isopropylmalate dehydratase (3-ISOPROPYLMALISOM-RXN)
   2-isopropylmaleate + H2O ⇌ (2S)-2-isopropylmalate  (cytosol)

4. 3-Isopropylmalate:NAD+ oxidoreductase (3-ISOPROPYLMALDEHYDROG-RXN)
   (2R,3S)-3-isopropylmalate + NAD+ → (2S)-2-isopropyl-3-oxosuccinate + NADH + H+  (cytosol)

5. 2-Oxo-4-methyl-3-carboxypentanoate decarboxylation (RXN-7800)
   H+ + (2S)-2-isopropyl-3-oxosuccinate → 4-methyl-2-oxopentanoate + CO2  (cytosol)

6. 3-Carboxy-3-hydroxy-4-methylpentanoate 3-methyl-2-oxobutanoate-lyase (2-ISOPROPYLMALATESYN-RXN)
   acetyl-CoA + 3-methyl-2-oxobutanoate + H2O → (2S)-2-isopropylmalate + CoA + H+  (cytosol)
   Genes: (bin_169_contig20_23841_25409_+) or (bin_169_contig29_1633_3390_-)